Terpenoid backbone biosynthesis in Yersinia pestis bv. Antiqua (strain Antiqua)
Subsystem of Path2Models BMID000000141013, a genome-scale metabolic model of Yersinia pestis bv. Antiqua (strain Antiqua). It holds 17 reactions and 21 genes.
The model assigns no subsystems; reactions are grouped by the KEGG pathway of their KEGG reaction, so a group may be only a fragment of its pathway. Arrows are two-way because the pipeline did not curate directions.

1. acetyl-CoA:acetoacetyl-CoA C-acetyltransferase (thioester-hydrolysing, carboxymethyl-forming) (MNXR2982_i), EC 2.3.3.10, 4.1.3.5
   H(+) + CoA + (3S)-3-hydroxy-3-methylglutaryl-CoA(5-) <=> acetoacetyl-CoA(4-) + H2O + acetyl-CoA(4-)  (intracellular)
   Genes: YPA_0750
   KEGG R01978

2. 1-Deoxy-D-xylulose-5-phosphate pyruvate-lyase (carboxylating) (MNXR1819_i), EC 2.2.1.7
   H(+) + pyruvate + D-glyceraldehyde 3-phosphate <=> CO(2) + 1-deoxy-D-xylulose 5-phosphate(2-)  (intracellular)
   Genes: YPA_2671 or MetaCyc_GHZU_2732_MONOMER
   KEGG R05636

3. 1-Deoxy-D-xylulose-5-phosphate isomeroreductase (MNXR1818_i), EC 1.1.1.267
   H(+) + NADPH + 1-deoxy-D-xylulose 5-phosphate(2-) <=> 2-C-methyl-D-erythritol 4-phosphate(2-) + NADP(+)  (intracellular)
   Genes: YPA_0524 or MetaCyc_GHZU_547_MONOMER
   KEGG R05688

4. CTP: 2-C-Methyl-D-erythritol 4-phosphate cytidylyltransferase (MNXR3483_i), EC 2.7.7.60
   H(+) + diphosphate(3-) + 4-CDP-2-C-methyl-D-erythritol(2-) <=> H(+) + 2-C-methyl-D-erythritol 4-phosphate(2-) + CTP(3-)  (intracellular)
   Genes: YPA_2782 or MetaCyc_GHZU_2848_MONOMER
   KEGG R05633

5. dimethyallyl diphosphate:NADP+ oxidoreductase (MNXR57608_i), EC 1.17.1.2
   Dimethylallyl diphosphate + H2O + NADP(+) <=> H(+) + NADPH + 1-hydroxy-2-methyl-2-(E)-butenyl 4-diphosphate  (intracellular)
   Genes: YPA_4071 or MetaCyc_GHZU_4166_MONOMER
   KEGG R07219

6. (E)-4-hydroxy-3-methylbut-2-en-1-yl-diphosphate:oxidized ferredoxin oxidoreductase (hydrating) (MNXR57061_i), EC 1.17.7.1
   H(+) + 2-C-methyl-D-erythritol 2,4-cyclic diphosphate(2-) + 2 reduced ferredoxin <=> 2 oxidized ferredoxin + H2O + 1-hydroxy-2-methyl-2-(E)-butenyl 4-diphosphate  (intracellular)
   Genes: YPA_2319 or MetaCyc_GHZU_2373_MONOMER
   KEGG R08689

7. R08210 (MNXR55241_i), EC 1.17.1.2
   Dimethylallyl diphosphate + H2O + NAD(+) <=> H(+) + NADH(2-) + 1-hydroxy-2-methyl-2-(E)-butenyl 4-diphosphate  (intracellular)
   Genes: YPA_4071
   KEGG R08210

8. isopentenyl-diphosphate:NAD(P)+ oxidoreductase (MNXR57060_i), EC 1.17.1.2
   H2O + NADP(+) + Isopentenyl diphosphate <=> H(+) + NADPH + 1-hydroxy-2-methyl-2-(E)-butenyl 4-diphosphate  (intracellular)
   Genes: YPA_4071 or MetaCyc_GHZU_4166_MONOMER
   KEGG R05884

9. isopentenyl-diphosphate:NAD+ oxidoreductase (MNXR55660_i), EC 1.17.1.2
   H2O + NAD(+) + Isopentenyl diphosphate <=> H(+) + NADH(2-) + 1-hydroxy-2-methyl-2-(E)-butenyl 4-diphosphate  (intracellular)
   Genes: YPA_4071
   KEGG R08209

10. ATP:4-(Cytidine 5'-diphospho)-2-C-methyl-D-erythritol 2-phosphotransferase (MNXR1102_i), EC 2.7.1.148
   H(+) + 4-CDP-2-C-methyl-D-erythritol 2-phosphate + ADP <=> 4-CDP-2-C-methyl-D-erythritol(2-) + ATP  (intracellular)
   Genes: YPA_1398 or MetaCyc_GHZU_1444_MONOMER
   KEGG R05634

11. 2-Phospho-4-(cytidine 5'-diphospho)-2-C-methyl-D-erythritol CMP-lyase (cyclizing) (MNXR3474_i), EC 4.6.1.12
   4-CDP-2-C-methyl-D-erythritol 2-phosphate <=> 2-C-methyl-D-erythritol 2,4-cyclic diphosphate(2-) + CMP  (intracellular)
   Genes: YPA_2783 or MetaCyc_GHZU_2849_MONOMER
   KEGG R05637

12. Isopentenyl-diphosphate delta3-delta2-isomerase (MNXR55657_i), EC 5.3.3.2
   Dimethylallyl diphosphate <=> Isopentenyl diphosphate  (intracellular)
   KEGG R01123

13. GPPSYN-RXN (MNXR55238_i), EC 2.5.1.1, 2.5.1.10, 2.5.1.29
   Dimethylallyl diphosphate + Isopentenyl diphosphate <=> Geranyl diphosphate + diphosphate(3-)  (intracellular)
   Genes: YPA_2670
   KEGG R01658

14. Geranyl-diphosphate:isopentenyl-diphosphate geranyltrans-transferase (MNXR55607_i), EC 2.5.1.1, 2.5.1.10, 2.5.1.29
   Geranyl diphosphate + Isopentenyl diphosphate <=> diphosphate(3-) + Farnesyl diphosphate  (intracellular)
   Genes: YPA_2670 or MetaCyc_GHZU_2731_MONOMER
   KEGG R02003

15. (2E,6E)-farnesyl-diphosphate:isopentenyl-diphosphate cistransferase (adding 8 isopentenyl units) (MNXR55990_i), EC 2.5.1.31
   Farnesyl diphosphate + 8 Isopentenyl diphosphate <=> 8 diphosphate(3-) + Undecaprenyl diphosphate  (intracellular)
   Genes: YPA_0525 or MetaCyc_GHZU_548_MONOMER
   KEGG R06447

16. (2E,6E)-farnesyl-diphosphate:isopentenyl-diphosphate farnesyltranstransferase (adding 5 isopentenyl units) (MNXR55805_i), EC 2.5.1.90
   Farnesyl diphosphate + 5 Isopentenyl diphosphate <=> 5 diphosphate(3-) + all-trans-Octaprenyl diphosphate  (intracellular)
   Genes: YPA_0063
   KEGG R09248

17. (2E,6E)-farnesyl-diphosphate:isopentenyl-diphosphate farnesyltranstransferase (adding 4 isopentenyl units) (MNXR57009_i), EC 2.5.1.30
   Farnesyl diphosphate + 4 Isopentenyl diphosphate <=> 4 diphosphate(3-) + all-trans-Heptaprenyl diphosphate  (intracellular)
   Genes: MetaCyc_GHZU_71_MONOMER
   KEGG R09247